D-Glutamine and D-glutamate metabolism in Bacteroides caccae CL03T12C61
Subsystem of 997873.77 (emmamglass/PATHGENN), a genome-scale metabolic model of Bacteroides caccae CL03T12C61. It holds 4 reactions and 4 genes.
The model file names no subsystems; reactions are grouped by the subsystem or pathway that their identifiers have in BiGG, VMH, KEGG or MetaCyc, so a group may be only a fragment of its pathway.
The model names genes by KEGG entries, such as bcac:CGC64_05485. These are probably homologs, not this organism's own genes.

reaction | equation | compartment | EC | gene rule | PMID
rxn00193_c: Glutamate Racemase | L-Glutamate <=> D-Glutamate | cytosol | 5.1.1.3 | bcac:CGC64_05485 | -
rxn02008_c: UDP-N-acetylmuramoyl-L-alanine:D-glutamate ligase(ADP-forming) | UDP-N-acetylmuramoyl-L-alanine + ATP + D-Glutamate => UDP-N-acetylmuramoyl-L-alanyl-D-glutamate + ADP + Phosphate + H+ | cytosol | 6.3.2.9 | bcac:CGC64_04860 | -
rxn01153_c: D-Glutamine amidohydrolase | D-Glutamine + H2O => NH3 + D-Glutamate | cytosol | 3.5.1.2, 3.5.1.35, 3.5.1.38 | bcac:CGC64_01410 | -
rxn02286_c: UDP-N-acetylmuramate:L-alanine ligase (ADP-forming) | ATP + L-Alanine + UDP-MurNAc => ADP + Phosphate + H+ + UDP-N-acetylmuramoyl-L-alanine | cytosol | 6.3.2.8 | bcac:CGC64_04845 | -

Genes: bcac:CGC64_05485, bcac:CGC64_04860, bcac:CGC64_01410, bcac:CGC64_04845